glutaryl-CoA degradation in an organism or community that the file does not name
Subsystem of GCA_900537995.1 (dienerlab/2026_strain_course), a genome-scale metabolic model of an organism or community that the file does not name. It holds 44 reactions and 5 genes.

reaction | equation | compartment | EC | gene rule | PMID
Succinyl-CoA:acetyl-CoA C-acyltransferase | CoA + 3-Oxoadipyl-CoA → Acetyl-CoA + Succinyl-CoA | cytosol | 2.3.1.16, 2.3.1.9 | LR027880_1_613 | -
Acetyl-CoA:acetyl-CoA C-acetyltransferase | 2 Acetyl-CoA ⇌ CoA + Acetoacetyl-CoA | cytosol | 2.3.1.16, 2.3.1.9 | LR027880_1_613 | -
(S)-3-Hydroxybutanoyl-CoA:NAD+ oxidoreductase | NAD + (S)-3-Hydroxybutyryl-CoA ⇌ H+ + NADH + Acetoacetyl-CoA | cytosol | 1.1.1.35 | LR027880_1_614 | -
acetyl-CoA:propanoyl-CoA 2-C-acetyltransferase | Acetyl-CoA + Propionyl-CoA ⇌ CoA + 2-Methylacetoacetyl-CoA | cytosol | 2.3.1.16, 2.3.1.9 | LR027880_1_613 | -
butanoyl-CoA:acetyl-CoA C-butanoyltransferase | Acetyl-CoA + Butyryl-CoA ⇌ CoA + 3-Oxohexanoyl-CoA | cytosol | 2.3.1.16, 2.3.1.9 | LR027880_1_613 | -
(S)-Hydroxyhexanoyl-CoA:NAD+ oxidoreductase | NAD + (S)-Hydroxyhexanoyl-CoA ⇌ H+ + NADH + 3-Oxohexanoyl-CoA | cytosol | 1.1.1.35 | LR027880_1_614 | -
Octanoyl-CoA:acetyl-CoA C-acyltransferase | Acetyl-CoA + Octanoyl-CoA ⇌ CoA + 3-Oxodecanoyl-CoA | cytosol | 2.3.1.16, 2.3.1.9 | LR027880_1_613 | -
(S)-Hydroxydecanoyl-CoA:NAD+ oxidoreductase | NAD + (S)-Hydroxydecanoyl-CoA ⇌ H+ + NADH + 3-Oxodecanoyl-CoA | cytosol | 1.1.1.35 | LR027880_1_614 | -
myristoyl-CoA:acetylCoA C-myristoyltransferase | Acetyl-CoA + Myristoyl-CoA ⇌ CoA + 3-Oxopalmitoyl-CoA | cytosol | 2.3.1.16, 2.3.1.9 | LR027880_1_613 | -
(S)-3-Hydroxyhexadecanoyl-CoA:NAD+ oxidoreductase | NAD + (S)-3-Hydroxyhexadecanoyl-CoA ⇌ H+ + NADH + 3-Oxopalmitoyl-CoA | cytosol | 1.1.1.35 | LR027880_1_614 | -
Decanoyl-CoA:acetyl-CoA C-acyltransferase | Acetyl-CoA + Decanoyl-CoA ⇌ CoA + 3-Oxododecanoyl-CoA | cytosol | 2.3.1.16, 2.3.1.9 | LR027880_1_613 | -
(S)-3-Hydroxydodecanoyl-CoA:NAD+ oxidoreductase | NAD + (S)-3-Hydroxydodecanoyl-CoA ⇌ H+ + NADH + 3-Oxododecanoyl-CoA | cytosol | 1.1.1.35 | LR027880_1_614 | -
Hexanoyl-CoA:acetyl-CoA C-acyltransferase | Acetyl-CoA + Hexanoyl-CoA ⇌ CoA + 3-Oxooctanoyl-CoA | cytosol | 2.3.1.16, 2.3.1.9 | LR027880_1_613 | -
(S)-Hydroxyoctanoyl-CoA:NAD+ oxidoreductase | NAD + (S)-Hydroxyoctanoyl-CoA ⇌ H+ + NADH + 3-Oxooctanoyl-CoA | cytosol | 1.1.1.35 | LR027880_1_614 | -
rxn03796 | CoA + Benzoyl acetyl-CoA ⇌ H+ + Acetyl-CoA + Benzoyl-CoA | cytosol | 2.3.1.16, 2.3.1.9 | LR027880_1_613 | -
Acyl-CoA:acetyl-CoA C-acyltransferase | Acetyl-CoA + Acyl-CoA ⇌ CoA + 3-Oxoacyl-CoA | cytosol | 2.3.1.16, 2.3.1.9 | LR027880_1_613 | -
(3S)-3-Hydroxyacyl-CoA:NAD+ oxidoreductase | NAD + (S)-3-Hydroxyacyl-CoA ⇌ H+ + NADH + 3-Oxoacyl-CoA | cytosol | 1.1.1.35 | LR027880_1_614 | -
Lauroyl-CoA:acetyl-CoA C-acyltransferase | Acetyl-CoA + Lauroyl-CoA ⇌ CoA + 3-Oxotetradecanoyl-CoA | cytosol | 2.3.1.16, 2.3.1.9 | LR027880_1_613 | -
(S)-3-Hydroxytetradecanoyl-CoA:NAD+ oxidoreductase | H+ + NADH + 3-Oxotetradecanoyl-CoA → NAD + (S)-3-Hydroxytetradecanoyl-CoA | cytosol | 1.1.1.35 | LR027880_1_614 | -
rxn07681 | Acetyl-CoA + OPC6-CoA ⇌ CoA + 3-Oxo-OPC8-CoA | cytosol | 2.3.1.16, 2.3.1.9 | LR027880_1_613 | -
rxn07680 | NAD + 3-Hydroxy-OPC8-CoA ⇌ H+ + NADH + 3-Oxo-OPC8-CoA | cytosol | 1.1.1.35 | LR027880_1_614 | -
rxn07685 | Acetyl-CoA + OPC4-CoA ⇌ CoA + 3-Oxo-OPC6-CoA | cytosol | 2.3.1.16, 2.3.1.9 | LR027880_1_613 | -
rxn07684 | NAD + 3-Hydroxy-OPC6-CoA ⇌ H+ + NADH + 3-Oxo-OPC6-CoA | cytosol | 1.1.1.35 | LR027880_1_614 | -
rxn07689 | Acetyl-CoA + (+)-7-Isojasmonic acid CoA ⇌ CoA + 3-Oxo-OPC4-CoA | cytosol | 2.3.1.16, 2.3.1.9 | LR027880_1_613 | -
rxn07688 | NAD + 3-Hydroxy-OPC4-CoA ⇌ H+ + NADH + 3-Oxo-OPC4-CoA | cytosol | 1.1.1.35 | LR027880_1_614 | -
rxn07727 | Acetyl-CoA + (4Z,7Z,10Z,13Z,16Z,19Z)-Docosahexaenoyl-CoA ⇌ CoA + (6Z,9Z,12Z,15Z,18Z,21Z)-3-Oxotetracosahexa-6,9,12,15,18,21-enoyl-CoA | cytosol | 2.3.1.16, 2.3.1.9 | LR027880_1_613 | -
rxn07743 | Acetyl-CoA + (4Z,7Z,10Z,13Z,16Z)-Docosapentaenoyl-CoA ⇌ CoA + (6Z,9Z,12Z,15Z,18Z)-3-Oxotetracosapenta-6,9,12,15,18-enoyl-CoA | cytosol | 2.3.1.16, 2.3.1.9 | LR027880_1_613 | -
7-methyl-3-oxo-6-octenoyl-CoA:acetyl-CoA C-acyltransferase | CoA + 7-Methyl-3-oxo-6-octenoyl-CoA ⇌ Acetyl-CoA + 5-Methylhex-4-enoyl-CoA | cytosol | 2.3.1.16, 2.3.1.9 | LR027880_1_613 | -
3-methylcrotonyl-CoA:acetyl-CoA C-acyltransferase | CoA + 5-Methyl-3-oxo-4-hexenoyl-CoA ⇌ H+ + Acetyl-CoA + Dimethylacryloyl-CoA | cytosol | 2.3.1.16, 2.3.1.9 | LR027880_1_613 | -
Glutaryl-CoA:(acceptor) 2,3-oxidoreductase (decarboxylating) | H+ + FAD + Glutaryl-CoA → CO2 + FADH2 + Crotonyl-CoA | cytosol | 1.3.8.6 | LR027880_1_615 | -
(S)-3-Hydroxybutanoyl-CoA hydro-lyase | (S)-3-Hydroxybutyryl-CoA ⇌ H2O + Crotonyl-CoA | cytosol | 4.2.1.55 | LR027880_1_3159 | -
(3R)-3-Hydroxybutanoyl-CoA hydro-lyase | (R)-3-Hydroxybutanoyl-CoA ⇌ H2O + Crotonyl-CoA | cytosol | 4.2.1.55 | LR027880_1_3159 | -
rxn03874 | H2O + H+ + Crotonyl-CoA ⇌ 3-Hydroxybutanoyl-CoA | cytosol | 4.2.1.55 | LR027880_1_3159 | -
Glutaconyl-1-CoA carboxy-lyase | Glutaconyl-1-CoA → CO2 + Crotonyl-CoA | cytosol | 1.3.8.6 | LR027880_1_2070 or LR027880_1_615 | -
3alpha,7alpha,24-trihydroxy-5beta-cholestanoyl-CoA:NAD+ oxidoreductase | NAD + 3alpha,7alpha,24-Trihydroxy-5beta-cholestanoyl-CoA ⇌ H+ + NADH + 3alpha,7alpha-Dihydroxy-5beta-24-oxocholestanoyl-CoA | cytosol | 1.1.1.35 | LR027880_1_614 | -
acetyl-CoA C-acyltransferase, putative / 3-ketoacyl-CoA thiolase, putative | CoA + 3alpha,7alpha-Dihydroxy-5beta-24-oxocholestanoyl-CoA → Propionyl-CoA + Chenodeoxyglycocholoyl-CoA | cytosol | 2.3.1.16, 2.3.1.9 | LR027880_1_613 | -
3alpha,7alpha,12alpha,24-tetrahydroxy-5beta-cholestanoyl-CoA:NAD+ oxidoreductase | NAD + 3alpha,7alpha,12alpha,24-Tetrahydroxy-5beta-cholestanoyl-CoA ⇌ H+ + NADH + 3alpha,7alpha,12alpha-Trihydroxy-5beta-24-oxocholestanoyl-CoA | cytosol | 1.1.1.35 | LR027880_1_614 | -
3alpha,7alpha,12alpha,24-tetrahydroxy-5beta-cholestanoyl-CoA:NAD+ oxidoreductase | NAD + (24R,25R)-3alpha,7alpha,12alpha,24-Tetrahydroxy-5beta-cholestan-26- oyl-CoA ⇌ H+ + NADH + 3alpha,7alpha,12alpha-Trihydroxy-5beta-24-oxocholestanoyl-CoA | cytosol | 1.1.1.35 | LR027880_1_614 | -
(3S)-3-Hydroxyacyl-CoA:NAD+ oxidoreductase | NAD + (Hydroxymethylphenyl)succinyl-CoA ⇌ H+ + NADH + Benzoylsuccinyl-CoA | cytosol | 1.1.1.35 | LR027880_1_614 | -
(S)-3-hydroxyacyl-CoA:NAD+ oxidoreductase | H+ + NADH + 3-Oxoadipyl-CoA → NAD + (3S)-3-Hydroxyadipyl-CoA | cytosol | 1.1.1.35 | LR027880_1_614 | -
3-hydroxy-5-methylhex-4-enoyl-CoA:NAD+ oxidoreductase | NAD + 3-Hydroxy-5-methylhex-4-enoyl-CoA ⇌ H+ + NADH + 5-Methyl-3-oxo-4-hexenoyl-CoA | cytosol | 1.1.1.35 | LR027880_1_614 | -
3-hydroxyacyl-CoA dehydrogenase (3-oxooctadecanoyl-CoA) | NAD + (S)-3-Hydroxyoctadecanoyl-CoA → H+ + NADH + 3-Oxostearoyl-CoA | cytosol | 1.1.1.35 | LR027880_1_614 | -
3-ketoacyl-CoA thiolase | CoA + 3-Oxostearoyl-CoA → H+ + Acetyl-CoA + Palmitoyl-CoA | cytosol | 2.3.1.16, 2.3.1.9 | LR027880_1_613 | -
3-Hydroxy-2-methylpropanoate:NAD+ oxidoreductase | NAD + (2R)-3-hydroxy-2-methylpropanoate ⇌ H+ + NADH + (2S)-2-methyl-3-oxopropanoate | cytosol | 1.1.1.35 | LR027880_1_614 | -

Genes: LR027880_1_613, LR027880_1_614, LR027880_1_615, LR027880_1_3159, LR027880_1_2070